1343.0 (lanl/friendlyNets): Ubiquinone and other terpenoid-quinone biosynthesis
Organism: Streptococcus vestibularis
12 reactions and 3 genes.
The model file names no subsystems; reactions are grouped by the subsystem or pathway that their identifiers have in BiGG, VMH, KEGG or MetaCyc, so a group may be only a fragment of its pathway.

reaction | equation | compartment | EC | gene rule | PMID
L-Tyrosine:2-oxoglutarate aminotransferase | 2-Oxoglutarate + L-Tyrosine <=> L-Glutamate + p-hydroxyphenylpyruvate | cytosol | 2.6.1.1, 2.6.1.5, 2.6.1.57 | VED88925.1 or VED87728.1 or VED86517.1 | -
chorismate pyruvate-lyase (4-hydroxybenzoate-forming) | Chorismate => 4-Hydroxybenzoate + Pyruvate | cytosol | 4.1.3.40 | - | -
all-trans-octaprenyl-diphosphate:4-hydroxybenzoate 3-octaprenyltransferase | 4-Hydroxybenzoate + Farnesylfarnesylgeraniol => 3-Octaprenyl-4-hydroxybenzoate + PPi + H+ | cytosol | 2.5.1.-, 2.5.1.39 | - | -
Chorismate hydroxymutase | Chorismate => Isochorismate | cytosol | 5.4.4.2, 5.4.99.6 | - | -
2-succinyl-5-enolpyruvyl-6-hydroxy-3-cyclohexene-1-carboxylate synthase | 2-Oxoglutarate + H+ + Isochorismate => CO2 + 2-Succinyl-5-enolpyruvyl-6-hydroxy-3-cyclohexene-1-carboxylate | cytosol | 2.2.1.9 | - | -
2-succinyl-6-hydroxy-2,4-cyclohexadiene-1-carboxylate synthase | 2-Succinyl-5-enolpyruvyl-6-hydroxy-3-cyclohexene-1-carboxylate => SHCHC + Pyruvate | cytosol | 4.2.99.20 | - | -
(1R,6R)-6-hydroxy-2-succinylcyclohexa-2,4-diene-1-carboxylate hydrolyase (2-succinylbenzoate-forming) | SHCHC => H2O + Succinylbenzoate | cytosol | 4.2.1.113 | - | -
O-Succinylbenzoate:CoA ligase (AMP-forming) | Succinylbenzoate + ATP + CoA => PPi + AMP + H+ + Succinylbenzoyl-CoA | cytosol | 6.2.1.26 | - | -
rxn03396 | 2-Octaprenyl-6-methoxyphenol + NADPH + O2 => H2O + NADP + H+ + 2-Octaprenyl-6-methoxy-1,4-benzoquinone | cytosol | 1.14.13.- | - | -
rxn03397_c0 | 2-Octaprenyl-6-methoxy-1,4-benzoquinone + S-Adenosyl-L-methionine => 2-Octaprenyl-3-methyl-6-methoxy-1,4-benzoquinone + S-Adenosyl-homocysteine + H+ | cytosol | 2.1.1.201 | - | -
2-Octaprenyl-3-methyl-6-methoxy-1,4-benzoquinone ,NADPH2:oxygen oxidoreductase | NADPH + O2 + H+ + 2-Octaprenyl-3-methyl-6-methoxy-1,4-benzoquinone => H2O + NADP + 2-Octaprenyl-3-methyl-5-hydroxy-6-methoxy-1,4-benzoquinone | cytosol | 1.14.13.- | - | -
3-demethylubiquinone-9 3-o-methyltransferase | 2-Octaprenyl-3-methyl-5-hydroxy-6-methoxy-1,4-benzoquinone + S-Adenosyl-L-methionine => S-Adenosyl-homocysteine + H+ + Ubiquinone-8 | cytosol | 2.1.1.64 | - | -

Genes: VED88925.1, VED87728.1, VED86517.1